170573.5 (emmamglass/ProbioticsAndWomensHealth): Porphyrin and chlorophyll metabolism
Organism: Staphylococcus pettenkoferi
26 reactions and 29 genes.
The model file names no subsystems; reactions are grouped by the subsystem or pathway that their identifiers have in BiGG, VMH, KEGG or MetaCyc, so a group may be only a fragment of its pathway.
Gene identifiers with a prefix, such as mmx:MmarC6_0756, appear to be sequence matches in KEGG and can belong to other species.

- Co2+ + Hydrogenobyrinate diamide + H2O + ATP ⇌ Cob(II)yrinate diamide + ADP + Phosphate + 5 H+ in the cytosol. Hydrogenobyrinic-Acid-A,C-Diamide:Cobalt Cobalt-Ligase (Adp-Forming) (EC 6.6.1.2), encoded by mmx:MmarC6_0756 or meta:Y590_25770.
- Cobalt-precorrin 5B + S-Adenosyl-L-methionine ⇌ Cobalt-precorrin 6 + S-Adenosyl-homocysteine + H+ in the cytosol. S-Adenosyl-L-Methionine:Cobalt-Precorrin-5B (C1)-Methyltransferase (EC 2.1.1.195), encoded by pth:PTH_0951 or fpr:FP2_02770 or fpra:CG447_11805.
- Precorrin 3B + S-Adenosyl-L-methionine ⇌ Precorrin 4 + S-Adenosyl-homocysteine + 2 H+ in the cytosol. S-Adenosyl-L-methionine:precorrin-3B C17-methyltransferase (EC 2.1.1.131), encoded by lgo:JCM16774_2150.
- Cobalt-precorrin 3 + S-Adenosyl-L-methionine ⇌ Cobalt-precorrin 4 + S-Adenosyl-homocysteine + H+ in the cytosol. precorrin-3B C17-methyltransferase (EC 2.1.1.131), encoded by lgo:JCM16774_2150.
- 2 S-Adenosyl-L-methionine + UroporphyrinogenIII ⇌ 2 S-Adenosyl-homocysteine + H+ + Precorrin 2 in the cytosol. Uroporphyrinogen Methyltransferase (EC 2.1.1.107), encoded by spet:CEP67_06035 or spet:CEP67_07505.
- Precorrin 2 + NAD ⇌ NADH + 2 H+ + Sirohydrochlorin in the cytosol. S-Adenosyl-L-methionine:uroporphyrin-III C-methyltransferase (EC 1.3.1.76), encoded by spet:CEP67_07500.
- Sirohydrochlorin + Fe2+ ⇌ Siroheme + 2 H+ in the cytosol. Sirohydrochlorin Ferrochelatase (EC 4.99.1.4), encoded by spet:CEP67_07500.
- Co2+ + Sirohydrochlorin ⇌ Cobalt-precorrin 2 + 2 H+ in the cytosol. Anaerobic Cobalt Chelatase (EC 4.99.1.3), encoded by spet:CEP67_06050 or kal:KALB_1452.
- Cobalt-precorrin 8 ⇌ Cobyrinate + H+ in the cytosol. precorrin-8X methylmutase (EC 5.4.1.2, 5.4.99.60), encoded by chon:NIES4102_42590.
- Precorrin 8 + 3 H+ ⇌ Hydrogenobyrinate in the cytosol. Precorrin 8X 11,12-methylmutase (EC 5.4.1.2, 5.4.99.61), encoded by chon:NIES4102_42590.
- UroporphyrinogenI + 4 H+ → CoproporphyrinogenI + 4 CO2 in the cytosol. RXN-10642 (EC 4.1.1.37), encoded by spet:CEP67_03465.
- Cobinamide + ATP ⇌ Triphosphate + Adenosyl cobinamide in the cytosol. ATP:cobinamide Cobeta-adenosyltransferase (EC 2.5.1.17), encoded by lact:D7I46_08675.
- Cob(I)yrinate diamide + ATP ⇌ Adenosyl cobyrinate diamide + Triphosphate in the cytosol. ATP:cob(I)yrinic acid-a,c-diamide Cobeta-adenosyltransferase (EC 2.5.1.17), encoded by lact:D7I46_08675.
- Cbl + ATP ⇌ Calomide + Triphosphate in the cytosol. Atp:Cob(I)Alamin Co-Beta-Adenosyltransferase (EC 2.5.1.17), encoded by lact:D7I46_08675.
- 4 H2O + 4 ATP + 4 L-Glutamine + Adenosyl cobyrinate diamide ⇌ Adenosylcobyric acid + 4 ADP + 4 Phosphate + 4 L-Glutamate + 4 H+ in the cytosol. adenosylcobyric acid synthase (glutamine-hydrolysing) (EC 6.3.5.10), encoded by cst:CLOST_0955.
- alpha-Ribazole 5'-phosphate + H2O → alpha-Ribazole + Phosphate in the cytosol. alpha-ribazole 5-phosphate phosphatase (EC 3.1.3.73), encoded by thep:DYI95_010310.
- L-Glutamate1-semialdehyde ⇌ 5-Aminolevulinate in the cytosol. (S)-4-Amino-5-oxopentanoate 4,5-aminomutase (EC 5.4.3.8), encoded by spet:CEP67_03755 or spet:CEP67_02805.
- 2 5-Aminolevulinate → Porphobilinogen + 2 H2O + H+ in the cytosol. 5-Aminolevulinate hydro-lyase(adding 5-aminolevulinate and (EC 4.2.1.24), encoded by spet:CEP67_02810.
- H2O + 4 Porphobilinogen → 4 NH3 + Hydroxymethylbilane in the cytosol. (4-[2-carboxyethyl]-3-[carboxymethyl]pyrrol-2-yl)methyltransferase (hydrolysing) (EC 2.5.1.61, 4.3.1.8), encoded by spet:CEP67_02820.
- Hydroxymethylbilane ⇌ H2O + UroporphyrinogenIII in the cytosol. Hydroxymethylbilane hydro-lyase(cyclizing) (EC 4.2.1.75), encoded by spet:CEP67_02815.
- UroporphyrinogenIII + 4 H+ → CoproporphyrinogenIII + 4 CO2 in the cytosol. Uroporphyrinogen Iii Decarboxylase (EC 4.1.1.37), encoded by spet:CEP67_03465.
- 2 S-Adenosyl-L-methionine + CoproporphyrinogenIII ⇌ ProtoporphyrinogenIX + 2 CO2 + 2 L-Methionine + 2 5'-Deoxyadenosine in the cytosol. Coproporphyrinogen-Iii:S-Adenosyl-L-Methionine Oxidoreductase(Decarboxylating) (EC 1.3.98.3, 1.3.99.22), encoded by drm:Dred_2881 or cbv:U729_50 or bwh:A9C19_05950.
- 3 O2 + 2 ProtoporphyrinogenIX ⇌ 6 H2O + 2 Protoporphyrin in the cytosol. Protoporphyrinogen Oxidase (Ppox) (EC 1.3.3.4), encoded by spet:CEP67_03455.
- Protoporphyrin + Fe2+ ⇌ Heme + 2 H+ in the cytosol. FCLT (EC 4.99.1.1), encoded by spet:CEP67_03460 or amy:ADJ76_01665.
- H2O + Heme + Farnesyldiphosphate ⇌ hemeO + PPi + H+ in the cytosol. Heme O Biosynthesis (EC 2.5.1.-), encoded by spet:CEP67_00415.
- O2 + 4 H+ + 4 Fe2+ ⇌ 4 fe3 + 2 H2O in the cytosol. Ferroxidase, Iron Ii:Oxygen Oxidoreductase (EC 1.16.3.1), encoded by bsol:FSW04_14200.

Genes: mmx:MmarC6_0756, meta:Y590_25770, spet:CEP67_03460, amy:ADJ76_01665, pth:PTH_0951, fpr:FP2_02770, fpra:CG447_11805, chon:NIES4102_42590, spet:CEP67_07500, spet:CEP67_03465, lgo:JCM16774_2150, drm:Dred_2881, cbv:U729_50, bwh:A9C19_05950, spet:CEP67_02815, spet:CEP67_06035, spet:CEP67_07505, lact:D7I46_08675, thep:DYI95_010310, spet:CEP67_03755, spet:CEP67_02805, spet:CEP67_03455, spet:CEP67_00415, spet:CEP67_06050, kal:KALB_1452, bsol:FSW04_14200, cst:CLOST_0955, spet:CEP67_02810, spet:CEP67_02820